Pyrimidine metabolism in an organism or community that the file does not name
Subsystem of allOutput (diCenzo-GC/S_meliloti_pSymA_swapping), a genome-scale metabolic model of an organism or community that the file does not name. It holds 50 reactions and 43 genes.
The model file names no subsystems; reactions are grouped by the subsystem or pathway that their identifiers have in BiGG, VMH, KEGG or MetaCyc, so a group may be only a fragment of its pathway.

- ATP + UDP <-> ADP + UTP in the cytosol. ATP:nucleoside-diphosphate phosphatransferase (EC 2.7.4.6), encoded by smc00595 or (smc00595).
- NH3 + ATP + UTP <-> 2 H+ + Phosphate + ADP + CTP in the cytosol. UTP:ammonia ligase(ADP-forming) (EC 6.3.4.2), encoded by smc01025 or (smc01025).
- H2O + H+ + CTP -> NH3 + UTP in the cytosol. CTP aminohydrolase (EC 3.5.4.13), encoded by smc02218 or (smc02218).
- H2O + ATP + L-Glutamine + UTP -> 2 H+ + Phosphate + ADP + L-Glutamate + CTP in the cytosol. UTP:ammonia ligase(ADP-forming) (EC 6.3.4.2), encoded by smc01025 or (smc01025).
- ATP + CDP <-> ADP + CTP in the cytosol. ATP:nucleoside-diphosphate phosphatransferase (EC 2.7.4.6), encoded by smc00595 or (smc00595).
- H2O + CMP -> H+ + Phosphate + Cytidine in the cytosol. Cytidine-5'-monophosphate phosphohydrolase (EC 3.1.3.5, 3.1.3.91), encoded by smc04018 or (smc04018).
- Cytidine + ITP <-> CMP + IDP in the cytosol. ITP:cytidine 5'-phosphotransferase (EC 2.7.1.48), encoded by smc00334 or (smc00334).
- H2O + H+ + Cytidine -> NH3 + Uridine in the cytosol. Cytidine aminohydrolase (EC 3.5.4.5), encoded by smc04124 or (smc04124).
- ATP + CMP <-> ADP + CDP in the cytosol. ATP:CMP phosphotransferase (EC 2.7.4.14, 2.7.4.25), encoded by smc00334 or (smc00334).
- CDP + trdrd -> H2O + dCDP + trdox in the cytosol. Ribonucleotide reductase: CDP (EC 1.17.4.1), encoded by smc01237 or smc01237.
- ATP + dCMP <-> ADP + dCDP in the cytosol. ATP:CMP phosphotransferase (EC 2.7.4.14, 2.7.4.25), encoded by smc00334 or (smc00334).
- ATP + dCDP <-> ADP + dCTP in the cytosol. ATP:nucleoside-diphosphate phosphatransferase (EC 2.7.4.6), encoded by smc00595 or (smc00595).
- H2O + H+ + dCTP <-> NH3 + dUTP in the cytosol. dCTP aminohydrolase (EC 3.5.4.13), encoded by smc02218 or (smc02218).
- H2O + dUTP -> PPi + dUMP in the cytosol. dUTP nucleotidohydrolase (EC 3.6.1.19, 3.6.1.23), encoded by (smc00461 or smc01051) or ((smc00461 or smc01051)).
- ATP + dUMP <-> ADP + dUDP in the cytosol. ATP:dTMP phosphotransferase (EC 2.7.4.4, 2.7.4.9), encoded by smc02099 or smc02099.
- ATP + dUDP <-> ADP + dUTP in the cytosol. ATP:nucleoside-diphosphate phosphatransferase (EC 2.7.4.6), encoded by smc00595 or (smc00595).
- ATP + Deoxyuridine <-> ADP + dUMP in the cytosol. ATP:deoxyuridine 5'-phosphotransferase (EC 2.7.1.21), encoded by smc02736 or (smc02736).
- 5-10-Methylenetetrahydrofolate + dUMP -> Dihydrofolate + dTMP in the cytosol. 5,10-Methylenetetrahydrofolate:dUMP C-methyltransferase (EC 2.1.1.45), encoded by smc01444 or (smc01444).
- ATP + Thymidine <-> ADP + dTMP in the cytosol. ATP:thymidine 5'-phosphotransferase (EC 2.7.1.21), encoded by smc02736 or (smc02736).
- H2O + dTMP -> H+ + Phosphate + Thymidine in the cytosol. Thymidylate 5'-phosphohydrolase (EC 3.1.3.35, 3.1.3.5), encoded by smc04018 or (smc04018).
- H+ + Phosphate + Thymidine <-> Thymine + deoxyribose-1-phosphate in the cytosol. Thymidine:orthophosphate deoxyribosyltransferase (EC 2.4.2.2, 2.4.2.4), encoded by smc04122 or (smc04122).
- NADP + Dihydrothymine <-> NADPH + H+ + Thymine in the cytosol. 5,6-Dihydrothymine:NADP+ oxidoreductase (EC 1.3.1.2), encoded by smc01815 or (smc01815).
- H+ + Phosphate + Deoxyuridine <-> Uracil + deoxyribose-1-phosphate in the cytosol. deoxyuridine:orthophosphate 2-deoxy-D-ribosyltransferase (EC 2.4.2.1, 2.4.2.23, 2.4.2.3), encoded by (smc00850 or smc04123) or ((smc00850 or smc04123)).
- PPi + UMP <-> PRPP + Uracil in the cytosol. UMP:pyrophosphate phosphoribosyltransferase (EC 2.4.2.9), encoded by smc04121 or (smc04121).
- NADP + Hydrouracil <-> NADPH + H+ + Uracil in the cytosol. 5,6-Dihydrouracil:NADP+ oxidoreductase (EC 1.3.1.2), encoded by smc01815 or (smc01815).
- ribose-5-phosphate + Uracil -> H2O + Pseudouridine 5'-phosphate in the cytosol. Uracil hydro-lyase (adding D-ribose 5-phosphate) (EC 3.2.-.-, 4.2.1.70), encoded by (smc01099 or smc00321) or ((smc01099 or smc00321)).
- PRPP + Orotate -> PPi + Orotidylic acid in the cytosol. Orotidine-5'-phosphate:pyrophosphate phosphoribosyltransferase (EC 2.4.2.10), encoded by smc02165 or (smc02165).
- H+ + Orotidylic acid -> CO2 + UMP in the cytosol. Orotidine-5'-phosphate carboxy-lyase (EC 4.1.1.23), encoded by smc00412 or (smc00412).
- ATP + UMP <-> ADP + UDP in the cytosol. ATP:nucleoside-phosphate phosphotransferase (EC 2.7.4.14, 2.7.4.22, 2.7.4.4), encoded by smc02099 or smc02099.
- H2O + UMP -> H+ + Phosphate + Uridine in the cytosol. Uridine 5'-monophosphate phosphohydrolase (EC 3.1.3.5), encoded by smc04018 or (smc04018).
- ATP + dTMP <-> ADP + dTDP in the cytosol. ATP:dTMP phosphotransferase (EC 2.7.4.12, 2.7.4.13, 2.7.4.9), encoded by smc01189 or (smc01189).
- ATP + dTDP <-> ADP + TTP in the cytosol. ATP:nucleoside-diphosphate phosphatransferase (EC 2.7.4.6), encoded by smc00595 or (smc00595).
- H2O + dUMP -> H+ + Phosphate + Deoxyuridine in the cytosol. 5'-nucleotidase (dUMP) (EC 3.1.3.5), encoded by (smc04018 or smc02063) or ((smc04018 or smc02063)).
- NADPH + H+ + trdox <-> NADP + trdrd in the cytosol. TRDR (EC 1.6.4.5, 1.8.1.9), encoded by (smc01224 or smc01159) or ((smc01224 or smc01159) or (Annotated_BL225C.CDS.10658 or Annotated_BL225C.CDS.11442)).
- UDP + trdrd -> H2O + dUDP + trdox in the cytosol. Ribonucleotide reductase: UDP (EC 1.17.4.1), encoded by smc01237 or smc01237.
- H2O + 2 ATP + L-Glutamine + H2CO3 -> H+ + Phosphate + 2 ADP + L-Glutamate + Carbamoylphosphate in the cytosol. Carbon-dioxide:L-glutamine amido-ligase (ADP-forming, (EC 6.3.5.5), encoded by (smc01569 and (Annotated_BL225C.CDS.12657 or smc01215)) or ((smc01569 and ((smb21227) or smc01215))).
- Carbamoylphosphate + L-Aspartate -> 2 H+ + Phosphate + N-Carbamoyl-L-aspartate in the cytosol. Carbamoyl-phosphate:L-aspartate carbamoyltransferase (EC 2.1.3.2), encoded by smc01360 or (smc01360).
- H2O + S-Dihydroorotate <-> H+ + N-Carbamoyl-L-aspartate in the cytosol. (S)-Dihydroorotate amidohydrolase (EC 3.5.2.3), encoded by (smc01361 or smc02166) or ((smc01361 or smc02166)).
- H2O + UppppU -> UTP + UMP in the cytosol. P1,P4-Bis(5'-nucleosyl)-tetraphosphate nucleotidohydrolase (EC 3.6.1.17), encoded by smc02106 or (smc02106).
- H2O + H+ + Cytosine -> NH3 + Uracil in the cytosol. Cytosine aminohydrolase (EC 3.5.4.1), encoded by (smc02420 or Annotated_BL225C.CDS.13246 or Annotated_BL225C.CDS.10909) or ((smc02420 or (smb20128))).
- H2O + H+ + 5-Methylcytosine -> NH3 + Thymine in the cytosol. 5-Methylcytosine aminohydrolase (EC 3.5.4.1), encoded by (smc02420 or Annotated_BL225C.CDS.13246 or Annotated_BL225C.CDS.10909) or ((smc02420 or (smb20128))).
- H2O + dCMP -> H+ + Phosphate + Deoxycytidine in the cytosol. 2'-Deoxycytidine 5'-monophosphate phosphohydrolase (EC 3.1.3.-, 3.1.3.5), encoded by smc04018 or (smc04018).
- H2O + H+ + Deoxycytidine -> NH3 + Deoxyuridine in the cytosol. Deoxycytidine aminohydrolase (EC 3.5.4.14, 3.5.4.5), encoded by smc04124 or (smc04124).
- O2 + S-Dihydroorotate -> H2O2 + Orotate in the cytosol. (S)-Dihydroorotate:oxygen oxidoreductase (EC 1.3.3.1, 1.3.98.1), encoded by smc02245 or (smc02245).
- H2O + Hydrouracil -> H+ + 3-Ureidopropanoate in the cytosol. 5,6-Dihydrouracil amidohydrolase (EC 3.5.2.2), encoded by smc01821 or (smc01821).
- H2O + 2 H+ + 3-Ureidopropanoate -> CO2 + NH3 + beta-Alanine in the cytosol. N-Carbamoyl-beta-alanine amidohydrolase (EC 3.5.1.6), encoded by smc01820 or (smc01820).
- H2O + Dihydrothymine -> H+ + 3-Ureidoisobutyrate in the cytosol. 5,6-Dihydrothymine amidohydrolase (EC 3.5.2.2), encoded by smc01821 or (smc01821).
- H2O + 2 H+ + 3-Ureidoisobutyrate -> CO2 + NH3 + 3-Aminoisobutanoate in the cytosol. 3-Ureidoisobutyrate amidohydrolase (EC 3.5.1.6), encoded by smc01820 or (smc01820).
- H2O + 2',3'-Cyclic UMP -> 3'-UMP in the cytosol. 2',3'-Cyclic UMP 3'-nucleotidohydrolase (EC 3.1.4.16), encoded by smc04449 or (smc04449).
- H2O + 2',3'-Cyclic CMP -> 3'-CMP in the cytosol. 2',3'-Cyclic CMP 3'-nucleotidohydrolase (EC 3.1.4.16), encoded by smc04449 or (smc04449).

Genes: smc00595, smc02099, smc04018, smc00334, smc02218, smc01025, smc01569, Annotated_BL225C.CDS.12657, smc01215, smb21227, smc01820, smc00412, smc04121, smc02106, smc02420, Annotated_BL225C.CDS.13246, Annotated_BL225C.CDS.10909, smb20128, smc01815, smc01099, smc00321, smc01360, smc02736, smc04122, smc02245, smc02165, smc04124, smc01361, smc02166, smc01189, smc00461, smc01051, smc01444, smc02063, smc01821, smc00850, smc04123, smc04449, smc01224, smc01159, Annotated_BL225C.CDS.10658, Annotated_BL225C.CDS.11442, smc01237